One subsystem of Clostridium_difficile_BI1_SEED_model (emmamglass/reconstructor), a genome-scale metabolic model of Clostridioides difficile BI1: 7 reactions and 9 genes.
The model file names no subsystems; reactions are grouped by the subsystem or pathway that their identifiers have in BiGG, VMH, KEGG or MetaCyc, so a group may be only a fragment of its pathway.

- ATP + D-fructose-1-phosphate ⇌ ADP + H+ + D-fructose-1,6-bisphosphate in the cytosol_0. ATP:D-fructose-1-phosphate 6-phosphotransferase (EC 2.7.1.56), encoded by fig|699034.5.peg.2267 and fig|699034.5.peg.3448.
- NAD + Sorbitol 6-phosphate ⇌ NADH + H+ + D-fructose-6-phosphate in the cytosol_0. D-sorbitol-6-phosphate:NAD 2-oxidoreductase (EC 1.1.1.140), encoded by (fig|699034.5.peg.2414 or fig|699034.5.peg.758) or (fig|699034.5.peg.2414 or fig|699034.5.peg.758).
- ATP + L-Fucose ⇌ ADP + H+ + L-Fucose 1-phosphate in the cytosol_0. ATP:6-deoxy-L-galactose 1-phosphotransferase (EC 2.7.1.52), encoded by fig|699034.5.peg.2267.
- D-fructose-1-phosphate ⇌ Glycerone-phosphate + D-Glyceraldehyde in the cytosol_0. D-Fructose 1-phosphate D-glyceraldehyde-3-phosphate-lyase (EC 4.1.2.13), encoded by fig|699034.5.peg.405.
- ATP + D-Glyceraldehyde ⇌ ADP + H+ + Glyceraldehyde3-phosphate in the cytosol_0. ATP:D-glyceraldehyde 3-phosphotransferase (EC 2.7.1.28), encoded by fig|699034.5.peg.3054.
- D-mannose-6-phosphate ⇌ D-Mannose1-phosphate in the cytosol_0. D-Mannose 6-phosphate 1,6-phosphomutase (EC 5.4.2.8), encoded by fig|699034.5.peg.2788 or fig|699034.5.peg.1602.
- GTP + D-Mannose1-phosphate ⇌ PPi + GDP-mannose in the cytosol_0. GTP:alpha-D-mannose-1-phosphate guanylyltransferase (EC 2.7.7.13), encoded by fig|699034.5.peg.2787 or fig|699034.5.peg.2787.

Subsystem: Fructose and mannose metabolism